Cardiolipin Biosynthesis CL(i-14:0/a-15:0/i-22:0/i-14:0) (SMP0061451, PW062403)

Organism: Homo sapiens
Category: Disease

Description:
Cardiolipin (CL) is an important component of the inner mitochondrial membrane where it constitutes about 20% of the total lipid composition. It is essential for the optimal function of numerous enzymes that are involved in mitochondrial energy metabolism. (Wikipedia) Cardiolipin biosynthesis occurs mainly in the mitochondria, but there also exists an alternative synthesis route for CDP-diacylglycerol that takes place in the endoplasmic reticulum. This second route may supplement this pathway. All membrane-localized enzymes are coloured dark green in the image. First, dihydroxyacetone phosphate (or glycerone phosphate) from glycolysis is used by the cytosolic enzyme glycerol-3-phosphate dehydrogenase [NAD(+)] to synthesize sn-glycerol 3-phosphate. Second, the mitochondrial outer membrane enzyme glycerol-3-phosphate acyltransferase esterifies an acyl-group to the sn-1 position of sn-glycerol 3-phosphate to form 1-acyl-sn-glycerol 3-phosphate (lysophosphatidic acid or LPA). Third, the enzyme 1-acyl-sn-glycerol-3-phosphate acyltransferase converts LPA into phosphatidic acid (PA or 1,2-diacyl-sn-glycerol 3-phosphate) by esterifying an acyl-group to the sn-2 position of the glycerol backbone. PA is then transferred to the inner mitochondrial membrane to continue cardiolipin synthesis. Fourth, magnesium-dependent phosphatidate cytidylyltransferase catalyzes the conversion of PA into CDP-diacylglycerol. Fifth, CDP-diacylglycerol--glycerol-3-phosphate 3-phosphatidyltransferase synthesizes phosphatidylglycerophosphate (PGP). Sixth, phosphatidylglycerophosphatase and protein-tyrosine phosphatase dephosphorylates PGP to form phosphatidylglycerol (PG). Last, cardiolipin synthase catalyzes the synthesis of cardiolipin by transferring a phosphatidyl group from a second CDP-diacylglycerol to PG. It requires a divalent metal cation cofactor. Newly synthesized cardiolipins undergo remodeling, a process carried out by the enzyme tafazzin. A mutated tafazzin gene disrupts this post-synthetic remodeling and causes Barth syndrome (BTHS), an X-linked human disease (PMID: 16973164). BTHS patients seem to lack acyl specificity and consequently, many potential cardiolipin species can exist (PMID: 16226238).

Reactions and transport:
1. NADH + Dihydroxyacetone phosphate + Hydrogen Ion => NAD + Glycerol 3-phosphate; enzyme: Glycerol-3-phosphate dehydrogenase [NAD(+)], cytoplasmic (GPD1)
2. Isotetradecanoyl-CoA + Glycerol 3-phosphate => Coenzyme A + LPA(i-14:0/0:0); enzyme: Glycerol-3-phosphate acyltransferase 1, mitochondrial (GPAM)
3. LPA(i-14:0/0:0) + Anteisopentadecanoyl-CoA => Coenzyme A + PA(i-14:0/a-15:0); enzyme: 1-acyl-sn-glycerol-3-phosphate acyltransferase epsilon (AGPAT5)
4. Cytidine triphosphate + PA(i-14:0/a-15:0) => CDP-DG(i-14:0/a-15:0) + Pyrophosphate; enzyme: Phosphatidate cytidylyltransferase 2 (CDS2); EC 2.7.7.41
5. CDP-DG(i-14:0/a-15:0) + Glycerol 3-phosphate => Cytidine monophosphate + PGP(i-14:0/a-15:0); enzyme: CDP-diacylglycerol--glycerol-3-phosphate 3-phosphatidyltransferase, mitochondrial (PGS1); EC 2.7.8.5
6. Water + PGP(i-14:0/a-15:0) => PG(i-14:0/a-15:0) + Phosphate; enzyme: Phosphatidylglycerophosphatase and protein-tyrosine phosphatase 1 (PTPMT1)
7. CDP-DG(i-22:0/i-14:0) + PG(i-14:0/a-15:0) => Cytidine monophosphate + CL(i-14:0/a-15:0/i-22:0/i-14:0); enzyme: Cardiolipin synthase (CRLS1)

Linked pathways:
Glycolysis via Dihydroxyacetone phosphate

Proteins:
Phosphatidate cytidylyltransferase 2 (CDS2, O95674); Cardiolipin synthase (CRLS1, Q9UJA2); CDP-diacylglycerol--glycerol-3-phosphate 3-phosphatidyltransferase, mitochondrial (PGS1, Q32NB8); Glycerol-3-phosphate acyltransferase 1, mitochondrial (GPAM, Q9HCL2); Glycerol-3-phosphate dehydrogenase [NAD(+)], cytoplasmic (GPD1, P21695); Phosphatidylglycerophosphatase and protein-tyrosine phosphatase 1 (PTPMT1, Q8WUK0); 1-acyl-sn-glycerol-3-phosphate acyltransferase epsilon (AGPAT5, Q9NUQ2)

Metabolites:
Anteisopentadecanoyl-CoA; CDP-DG(i-14:0/a-15:0); CDP-DG(i-22:0/i-14:0); CL(i-14:0/a-15:0/i-22:0/i-14:0); Coenzyme A; Cytidine monophosphate; Cytidine triphosphate; Dihydroxyacetone phosphate; Glycerol 3-phosphate; Hydrogen Ion; Isotetradecanoyl-CoA; LPA(i-14:0/0:0); NAD; NADH; PA(i-14:0/a-15:0); PG(i-14:0/a-15:0); PGP(i-14:0/a-15:0); Phosphate; Pyrophosphate; Water

References:
PMID 16678169, PMID 21173190, PMID 22409430, PMID 18238778, PMID 16460752, PMID 24549054, PMID 7772607, PMID 14702039, PMID 17974005